Alanine, aspartate and glutamate metabolism in Bowdeniella nasicola
Subsystem of 208480.4 (emmamglass/ProbioticsAndWomensHealth), a genome-scale metabolic model of Bowdeniella nasicola. It holds 19 reactions and 18 genes.
The model file names no subsystems; reactions are grouped by the subsystem or pathway that their identifiers have in BiGG, VMH, KEGG or MetaCyc, so a group may be only a fragment of its pathway.
The model names genes by KEGG entries, such as ppc:HMPREF9154_1554. These are probably homologs, not this organism's own genes.

reaction | equation | compartment | EC | gene rule | PMID
Succinate-Semialdehyde Dehydrogenase (Nad(P)+) | H2O + NADP + 4-Oxobutanoate <=> NADPH + Succinate + 2 H+ | cytosol | 1.2.1.16, 1.2.1.79 | ppc:HMPREF9154_1554 | -
Succinate-semialdehyde dehydrogenase | H2O + NAD + 4-Oxobutanoate <=> NADH + Succinate + 2 H+ | cytosol | 1.2.1.16, 1.2.1.24 | ppc:HMPREF9154_1554 | -
(S)-1-Pyrroline-5-Carboxylate:Nadp+ Oxidoreductase | 2 H2O + NADP + 1-Pyrroline-5-carboxylate <=> NADPH + L-Glutamate + H+ | cytosol | 1.5.1.12 | gez:FE251_02630 | -
Glucosamine--Fructose-6-Phosphate Aminotransferase (Isomerizing) | L-Glutamine + D-fructose-6-phosphate <=> L-Glutamate + D-Glucosamine phosphate | cytosol | 2.6.1.16 | bcv:Bcav_3096 | -
Glutamate-Ammonia Ligase | ATP + NH3 + L-Glutamate => ADP + Phosphate + L-Glutamine + H+ | cytosol | 6.3.1.2 | gez:FE251_09035 or gez:FE251_09010 | -
GLUN | H2O + L-Glutamine => NH3 + L-Glutamate | cytosol | 3.5.1.2, 3.5.1.38, 6.3.5.4 | haxi:HAALTHF_04080n or dpt:Deipr_0524 | -
L-Glutamate:NAD+ oxidoreductase (deaminating) | H2O + NAD + L-Glutamate <=> NADH + NH3 + 2-Oxoglutarate + H+ | cytosol | 1.4.1.2, 1.4.1.3, 1.4.1.4 | teh:GKE56_01240 | -
2-oxoglutarate-glutamate aminotransferase | 2-Oxoglutarate + L-Aspartate <=> L-Glutamate + Oxaloacetate | cytosol | 2.6.1.1 | cez:CBP52_09680 | -
1-Pyrroline-5-Carboxylate Dehydrogenase | 2 H2O + NAD + 1-Pyrroline-5-carboxylate <=> NADH + L-Glutamate + H+ | cytosol | 1.5.1.12 | gez:FE251_02630 | -
GOGAT | NADP + 2 L-Glutamate <=> NADPH + 2-Oxoglutarate + L-Glutamine + H+ | cytosol | 1.4.1.13 | ave:Arcve_0800 | -
2-Oxoglutaramate amidohydrolase | 2-Oxoglutaramate + H2O <=> NH3 + 2-Oxoglutarate | cytosol | 3.5.1.-, 3.5.1.111, 3.5.1.3 | hgn:E6W36_08880 | -
Glutamate Dehydrogenase 2 | H2O + NADP + L-Glutamate <=> NADPH + NH3 + 2-Oxoglutarate + H+ | cytosol | 1.4.1.3, 1.4.1.4 | ave:Arcve_0800 or xyl:ET495_00985 | -
AS | H2O + ATP + L-Aspartate + L-Glutamine => PPi + AMP + L-Glutamate + 2 H+ + L-Asparagine | cytosol | 6.3.5.4 | acq:AM609_10130 | -
ASNN | L-Asparagine + H2O => NH3 + L-Aspartate | cytosol | 3.5.1.1, 3.5.1.38 | fsl:EJO69_07145 | -
ARGSS | L-Aspartate + Citrulline + ATP => L-Argininosuccinate + PPi + AMP + 2 H+ | cytosol | 6.3.4.5 | bcv:Bcav_2367 | -
2-(Nomega-L-arginino)succinate arginine-lyase (fumarate-forming) | L-Argininosuccinate <=> L-Arginine + Fumarate | cytosol | 4.3.2.1 | muz:H4N58_09310 | -
L-Aspartate ammonia-lyase | L-Aspartate <=> NH3 + Fumarate | cytosol | 3.5.1.38, 4.3.1.1 | flh:EJ997_01995 | -
2-Oxosuccinamate amidohydrolase | 2-Oxosuccinamate + H2O <=> NH3 + Oxaloacetate | cytosol | 3.5.1.-, 3.5.1.3 | hgn:E6W36_08880 | -
Alanine--Glyoxylate Aminotransferase | L-Alanine + Glyoxalate <=> Pyruvate + Glycine | cytosol | 2.6.1.44 | noy:EXE57_18540 | -